Arginine and proline metabolism in Clostridium beijerinckii ATCC 35702
Subsystem of Clostridium_beijerinckii_ATCC_35702_SA-1_SEED_model (marcelo-nd/bacarena_DF), a genome-scale metabolic model of Clostridium beijerinckii ATCC 35702. It holds 26 reactions and 35 genes.
The model file names no subsystems; reactions are grouped by the subsystem or pathway that their identifiers have in BiGG, VMH, KEGG or MetaCyc, so a group may be only a fragment of its pathway.

1. Creatinine iminohydrolase (rxn02090_c0), EC 3.5.4.1, 3.5.4.21
   H2O + H+ + Creatinine <=> NH3 + N-Methylhydantoin  (cytosol_0)
   Genes: fig|864803.3.peg.1276

2. 1-Pyrroline-4-hydroxy-2-carboxylate aminohydrolase (decyclizing) (rxn01635_c0), EC 3.5.4.22
   NH3 + 2,5-Dioxopentanoate => H2O + H+ + 1-Pyrroline-4-hydroxy-2-carboxylate  (cytosol_0)
   Genes: fig|864803.3.peg.1274

3. gamma-glutamyl-gamma aminobutyric acid dehydrogenase (rxn05127_c0), EC 1.2.1.-
   H2O + NADP + gamma-glutamyl-gamma-butyraldehyde => NADPH + 2 H+ + gamma-Glutamyl-GABA  (cytosol_0)
   Genes: fig|864803.3.peg.543 or fig|864803.3.peg.1877

4. N2-Acetyl-L-ornithine:2-oxoglutarate aminotransferase (rxn01637_c0), EC 2.6.1.11
   2-Oxoglutarate + N-Acetylornithine <=> L-Glutamate + 2-Acetamido-5-oxopentanoate  (cytosol_0)
   Genes: fig|864803.3.peg.4750

5. ATP:L-glutamate 5-phosphotransferase (rxn00179_c0), EC 2.7.2.11
   ATP + L-Glutamate <=> ADP + L-Glutamyl 5-phosphate  (cytosol_0)
   Genes: fig|864803.3.peg.26

6. L glutamate 5 semialdehyde NADP plus 5 oxidoreductase phosphorylating (rxn02373_c0), EC 1.2.1.41
   NADPH + H+ + L-Glutamyl 5-phosphate => NADP + Phosphate + L-Glutamate5-semialdehyde  (cytosol_0)
   Genes: fig|864803.3.peg.27

7. L-glutamate 5-semialdehyde dehydratase (spontaneous) (rxn02374_c0)
   L-Glutamate5-semialdehyde => H2O + H+ + 1-Pyrroline-5-carboxylate  (cytosol_0)
   Genes: unknown gene

8. L-Proline:NADP+ 5-oxidoreductase (rxn00931_c0), EC 1.5.1.2
   NADP + L-Proline <=> NADPH + 2 H+ + 1-Pyrroline-5-carboxylate  (cytosol_0)
   Genes: fig|864803.3.peg.5341

9. L-Proline:NAD+ 5-oxidoreductase (rxn00929_c0), EC 1.5.1.2
   NAD + L-Proline <=> NADH + 2 H+ + 1-Pyrroline-5-carboxylate  (cytosol_0)
   Genes: fig|864803.3.peg.5341

10. Acetyl-CoA:L-glutamate N-acetyltransferase (rxn00192_c0), EC 2.3.1.1
   Acetyl-CoA + L-Glutamate => CoA + H+ + N-Acetyl-L-glutamate  (cytosol_0)
   Genes: fig|864803.3.peg.4748

11. N2-Acetyl-L-ornithine:L-glutamate N-acetyltransferase (rxn01636_c0), EC 2.3.1.35
   L-Glutamate + N-Acetylornithine <=> Ornithine + N-Acetyl-L-glutamate  (cytosol_0)
   Genes: fig|864803.3.peg.4748

12. L ornithine carboxy lyase putrescine forming (rxn00470_c0), EC 4.1.1.17
   Ornithine + H+ => CO2 + Putrescine  (cytosol_0)
   Genes: fig|864803.3.peg.5029

13. putrescine:2-oxoglutarate aminotransferase (rxn00856_c0), EC 2.6.1.29, 2.6.1.82
   2-Oxoglutarate + Putrescine <=> L-Glutamate + 4-Aminobutanal  (cytosol_0)
   Genes: fig|864803.3.peg.5185

14. 4-Aminobutyraldehyde:NAD+ oxidoreductase (rxn01459_c0), EC 1.2.1.3
   H2O + NADP + 4-Aminobutanal => NADPH + 2 H+ + GABA  (cytosol_0)
   Genes: fig|864803.3.peg.761 or fig|864803.3.peg.2036 or fig|864803.3.peg.5187

15. L Arginine 4 aminobutanoate amidinotransferase (rxn01461_c0), EC 2.1.4.1
   L-Arginine + GABA <=> Ornithine + 4-Guanidinobutanoate  (cytosol_0)
   Genes: fig|864803.3.peg.2879 or fig|864803.3.peg.354 or fig|864803.3.peg.4880 or fig|864803.3.peg.333 or fig|864803.3.peg.2502 or fig|864803.3.peg.4681

16. N2-Acetyl-L-ornithine amidohydrolase (rxn00469_c0), EC 3.5.1.14, 3.5.1.16
   H2O + N-Acetylornithine <=> Acetate + Ornithine  (cytosol_0)
   Genes: fig|864803.3.peg.2054

17. Carbamoyl-phosphate:L-ornithine carbamoyltransferase (rxn01019_c0), EC 2.1.3.3
   Ornithine + Carbamoylphosphate => Phosphate + H+ + Citrulline  (cytosol_0)
   Genes: fig|864803.3.peg.2055 or fig|864803.3.peg.2563 or fig|864803.3.peg.4751

18. 4-aminobutanal:NAD+ 1-oxidoreductase (rxn01851_c0), EC 1.2.1.-, 1.2.1.19, 1.2.1.3
   H2O + NAD + 4-Aminobutanal => NADH + 2 H+ + GABA  (cytosol_0)
   Genes: (fig|864803.3.peg.5187 or fig|864803.3.peg.761 or fig|864803.3.peg.2036) or (fig|864803.3.peg.1877 or fig|864803.3.peg.543)

19. ATP:N-acetyl-L-glutamate 5-phosphotransferase (rxn01917_c0), EC 2.7.2.8
   ATP + N-Acetyl-L-glutamate <=> ADP + n-acetylglutamyl-phosphate  (cytosol_0)
   Genes: fig|864803.3.peg.4749 or fig|864803.3.peg.4749

20. N acetyl L glutamate 5 semialdehyde NADP plus 5 oxidoreductase phosphrylating (rxn02465_c0), EC 1.2.1.38
   NADPH + H+ + n-acetylglutamyl-phosphate => NADP + Phosphate + 2-Acetamido-5-oxopentanoate  (cytosol_0)
   Genes: fig|864803.3.peg.4747

21. 4-Guanidinobutanamide amidohydrolase (rxn02275_c0), EC 3.5.1.4
   H2O + 4-Guanidinobutanamide => NH3 + 4-Guanidinobutanoate  (cytosol_0)
   Genes: fig|864803.3.peg.5055

22. L arginine carboxy lyase agmatine forming (rxn00405_c0), EC 4.1.1.19
   L-Arginine + H+ => CO2 + Agmatine  (cytosol_0)
   Genes: fig|864803.3.peg.4635

23. Agmatine iminohydrolase (rxn01029_c0), EC 3.5.3.12
   H2O + Agmatine => NH3 + N-Carbamoylputrescine  (cytosol_0)
   Genes: fig|864803.3.peg.2004

24. carbamoyl-phosphate:N2-acetyl-L-ornithine carbamoyltransferase (rxn05012_c0), EC 2.1.3.9
   Carbamoylphosphate + N-Acetylornithine => Phosphate + H+ + N-Acetyl-L-citrulline  (cytosol_0)
   Genes: fig|864803.3.peg.558 or fig|864803.3.peg.4680 or fig|864803.3.peg.2503 or fig|864803.3.peg.4879

25. rxn05126 (rxn05126_c0), EC 1.2.1.-
   H2O + NAD + gamma-glutamyl-gamma-butyraldehyde => NADH + 2 H+ + gamma-Glutamyl-GABA  (cytosol_0)
   Genes: fig|864803.3.peg.1877 or fig|864803.3.peg.543

26. Urea-1-carboxylate amidohydrolase (rxn00002_c0), EC 3.5.1.54
   H2O + 3 H+ + Allophanate => 2 CO2 + 2 NH3  (cytosol_0)
   Genes: fig|864803.3.peg.2894 and fig|864803.3.peg.2895